A KEGG organism pathway
Organism: Staphylococcus aureus subsp. aureus ST228/18341 (MRSA) (Prokaryotes > Bacteria > Bacilli > Staphylococcus)
Genes are placed on KEGG's reference pathway by orthology. The organism may not use every step.

## Reactions
  3-Oxo-OPC8-CoA => OPC6-CoA. OPC6-CoA + Acetyl-CoA <=> CoA + 3-Oxo-OPC8-CoA (R07891, EC 2.3.1.16). Catalysed by acetyl-CoA acyltransferase: SAI6T6_1001760.
  3-Oxo-OPC6-CoA => OPC4-CoA. OPC4-CoA + Acetyl-CoA <=> CoA + 3-Oxo-OPC6-CoA (R07895, EC 2.3.1.16). Catalysed by acetyl-CoA acyltransferase: SAI6T6_1001760.
  3-Oxo-OPC4-CoA => (+)-7-Isojasmonic acid CoA. (+)-7-Isojasmonic acid CoA + Acetyl-CoA <=> CoA + 3-Oxo-OPC4-CoA (R07899, EC 2.3.1.16). Catalysed by acetyl-CoA acyltransferase: SAI6T6_1001760.

This pathway is alpha-Linolenic acid metabolism - Staphylococcus aureus subsp. aureus ST228/18341 (MRSA).
KEGG pathway saux00592
Class: Metabolism > Lipid metabolism
